Cardiolipin Biosynthesis CL(a-13:0/a-13:0/i-17:0/21:0) (SMP0350371)

Organism: Homo sapiens
Category: Metabolite Pathway / Metabolic

Description
Cardiolipin (CL) is an important component of the inner mitochondrial membrane where it constitutes about 20% of the total lipid composition. It is essential for the optimal function of numerous enzymes that are involved in mitochondrial energy metabolism (Wikipedia). Cardiolipin biosynthesis occurs mainly in the mitochondria, but there also exists an alternative synthesis route for CDP-diacylglycerol that takes place in the endoplasmic reticulum. This second route may supplement this pathway. All membrane-localized enzymes are coloured dark green in the image. First, dihydroxyacetone phosphate (or glycerone phosphate) from glycolysis is used by the cytosolic enzyme glycerol-3-phosphate dehydrogenase [NAD(+)] to synthesize sn-glycerol 3-phosphate. Second, the mitochondrial outer membrane enzyme glycerol-3-phosphate acyltransferase esterifies an acyl-group to the sn-1 position of sn-glycerol 3-phosphate to form 1-acyl-sn-glycerol 3-phosphate (lysophosphatidic acid or LPA). Third, the enzyme 1-acyl-sn-glycerol-3-phosphate acyltransferase converts LPA into phosphatidic acid (PA or 1,2-diacyl-sn-glycerol 3-phosphate) by esterifying an acyl-group to the sn-2 position of the glycerol backbone. PA is then transferred to the inner mitochondrial membrane to continue cardiolipin synthesis. Fourth, magnesium-dependent phosphatidate cytidylyltransferase catalyzes the conversion of PA into CDP-diacylglycerol. Fifth, CDP-diacylglycerol--glycerol-3-phosphate 3-phosphatidyltransferase synthesizes phosphatidylglycerophosphate (PGP). Sixth, phosphatidylglycerophosphatase and protein-tyrosine phosphatase dephosphorylates PGP to form phosphatidylglycerol (PG). Last, cardiolipin synthase catalyzes the synthesis of cardiolipin by transferring a phosphatidyl group from a second CDP-diacylglycerol to PG. It requires a divalent metal cation cofactor.

Proteins
Glycerol-3-phosphate dehydrogenase [NAD(+)], cytoplasmic (GPD1, P21695); 1-Acyl-sn-glycerol-3-phosphate acyltransferase epsilon (AGPAT5, Q9NUQ2); Phosphatidate cytidylyltransferase 2 (CDS2, O95674); CDP-diacylglycerol--glycerol-3-phosphate 3-phosphatidyltransferase, mitochondrial (PGS1, Q32NB8); Phosphatidylglycerophosphatase and protein-tyrosine phosphatase 1 (PTPMT1, Q8WUK0); Cardiolipin synthase (CRLS1, Q9UJA2); Glycerol-3-phosphate acyltransferase

Genes in the diagram
GPAM

Metabolites
Anteisotridecanoyl-CoA; CDP-DG(a-13:0/a-13:0); Coenzyme A; Cytidine monophosphate; Cytidine triphosphate; Dihydroxyacetone phosphate; Glycerol 3-phosphate; Hydrogen Ion; LysoPA(a-13:0/0:0); NAD; NADH; PA(a-13:0/a-13:0); PG(16:0/16:0); PGP(a-13:0/a-13:0); Phosphate; Pyrophosphate; Water

Reactions among these elements
1. Dihydroxyacetone phosphate + NADH => Glycerol 3-phosphate + NAD; enzyme: Glycerol-3-phosphate dehydrogenase [NAD(+)], cytoplasmic (GPD1)
2. Anteisotridecanoyl-CoA + Glycerol 3-phosphate => Coenzyme A + LysoPA(a-13:0/0:0); enzyme: Glycerol-3-phosphate acyltransferase (GPAM)
3. LysoPA(a-13:0/0:0) + Anteisotridecanoyl-CoA => PA(a-13:0/a-13:0) + Coenzyme A; enzyme: 1-Acyl-sn-glycerol-3-phosphate acyltransferase epsilon (AGPAT5)
4. Cytidine triphosphate + PA(a-13:0/a-13:0) => Pyrophosphate + CDP-DG(a-13:0/a-13:0); enzyme: Phosphatidate cytidylyltransferase 2 (CDS2)
5. CDP-DG(a-13:0/a-13:0) + Glycerol 3-phosphate => PGP(a-13:0/a-13:0) + Cytidine monophosphate; enzyme: CDP-diacylglycerol--glycerol-3-phosphate 3-phosphatidyltransferase, mitochondrial (PGS1)

References
PMID 16678169, PMID 21173190, PMID 22409430, PMID 16460752, PMID 24549054, PMID 7772607, PMID 14702039, PMID 17974005